Homologous recombination - Lactobacillus johnsonii FI9785
KEGG pathway ljf03440
Organism: Lactobacillus johnsonii FI9785 (Prokaryotes > Bacteria > Bacilli > Lactobacillus)
Projected from a reference pathway through KEGG orthologs, so not all of it need apply to this organism.
Class: Genetic Information Processing > Replication and repair

Genes
* recJ (FI9785_792): single-strand DNA-specific exonuclease RecJ [K07462; EC 3.1.-.-]
* ssb (FI9785_70): ssb [K03111]
* FI9785_p9785L.16: putative single-stranded DNA-binding protein [K03111]
* recF (FI9785_66): DNA replication and repair protein RecF [K03629]
* recO (FI9785_890): DNA repair protein RecO [K03584]
* recR (FI9785_448): Recombination protein recR. [K06187]
* recA (FI9785_1364): bacterial DNA recombination protein RecA [K03553]
* polA (FI9785_1446): DNA polymerase I [K02335; EC 2.7.7.7]
* ruvA (FI9785_483): Holliday junction ATP-dependent DNA helicase ruvA [K03550]
* ruvB (FI9785_484): Holliday junction ATP-dependent DNA helicase ruvB [K03551; EC 5.6.2.4]
* recG (FI9785_735): ATP-dependent DNA helicase RecG [K03655; EC 5.6.2.4]
* FI9785_1215: ATP-dependent RecD/TraA family DNA helicase [K03581; EC 3.1.11.5]
* dnaE (FI9785_1131): dnaE [K02337; EC 2.7.7.7]
* polC (FI9785_774): DNA polymerase III, alpha subunit [K03763; EC 2.7.7.7]
* dnaN (FI9785_64): DNA polymerase III, beta chain [K02338; EC 2.7.7.7]
* dnaX (FI9785_446): DNA polymerase III, gamma and tau subunits [K02343; EC 2.7.7.7]
* holA (FI9785_1202): DNA polymerase III delta subunit [K02340; EC 2.7.7.7]
* holB (FI9785_452): DNA polymerase III delta' subunit [K02341; EC 2.7.7.7]
* dnaQ (FI9785_1322): DNA polymerase III epsilon subunit [K02342; EC 2.7.7.7]
* FI9785_1583: hypothetical protein predicted by Glimmer/Critica [K02342; EC 2.7.7.7]
* priA (FI9785_724): Primosomal protein N' (ATP-dependent helicase priA) (Replication factor Y) [K04066; EC 5.6.2.4]
